Gut microbiome atlas model msp_0136: Streptomycin biosynthesis
Organism: Prevotella sp. P4-51 & PA-67 & P5-64 & P5-108 & CAG:474 (metagenomic species pangenome msp_0136)
8 reactions.
The model file names no subsystems; reactions are grouped by the subsystem or pathway that their identifiers have in BiGG, VMH, KEGG or MetaCyc, so a group may be only a fragment of its pathway.

reaction | equation | compartment | EC | gene rule | PMID
rxn00216: ATP:D-glucose 6-phosphotransferase | ATP + D-Glucose → ADP + D-glucose-6-phosphate | cytosol | 2.7.1.1, 2.7.1.2 | - | -
rxn05072: 1D-myo-inositol-3-phosphate lyase (isomerizing) | D-glucose-6-phosphate ⇌ Inositol 3-phosphate | cytosol | 5.5.1.4 | - | -
rxn00883: 1D-myo-Inositol 3-phosphate phosphahydrolase | H2O + Inositol 3-phosphate → Phosphate + H+ + L-Inositol | cytosol | 3.1.3.25 | - | -
rxn00879: myo-Inositol:NAD+ 2-oxidoreductase | NADH + H+ + 2-Inosose → NAD + L-Inositol | cytosol | 1.1.1.18 | - | -
rxn01675: dTTP:alpha-D-glucose-1-phosphate thymidylyltransferase | Glucose-1-phosphate + TTP ⇌ PPi + dTDPglucose | cytosol | 2.7.7.24, 2.7.7.33 | - | -
rxn01997: dTDPglucose 4,6-hydro-lyase | dTDPglucose → H2O + dTDP-4-oxo-6-deoxy-D-glucose | cytosol | 4.2.1.46 | - | -
rxn02000: dTDP-4-dehydro-6-deoxy-D-glucose 3,5-epimerase | dTDP-4-oxo-6-deoxy-D-glucose ⇌ dTDP-4-oxo-L-rhamnose | cytosol | 5.1.3.13 | - | -
rxn02003: dTDP-6-deoxy-L-mannose:NADP+ 4-oxidoreductase | NADPH + H+ + dTDP-4-oxo-L-rhamnose → NADP + dTDP-rhamnose | cytosol | 1.1.1.133 | - | -